EMBL GEMs Mycobacterium smegmatis str MC2 155: Sulfur metabolism
Organism: Mycobacterium smegmatis str MC2 155
4 reactions and 3 genes.
The model file names no subsystems; reactions are grouped by the subsystem or pathway that their identifiers have in BiGG, VMH, KEGG or MetaCyc, so a group may be only a fragment of its pathway.

1. FMNH2 dependent monooxygenase (FDMOtau)
   Reduced FMN + O2 + Taurine => Aminoacetaldehyde + FMN + H+ + H2O + Sulfite  (cytosol)
   Genes: YP_888142.1

2. Aminoacetaldehyde oxidation (ALDD31)
   Aminoacetaldehyde + H2O + Nicotinamide adenine dinucleotide => Glycine + 2 H+ + Nicotinamide adenine dinucleotide - reduced  (cytosol)
   Genes: YP_885925.1

3. MSHAMID
   H2O + Bimane conjugated mycothiol (mtb) => 1D-myo-inositol 2-deoxy-D-glucopyranoside + Acetyl-cystine-bimane  (cytosol)
   Genes: YP_889507.1

4. Mycothiol synthase (MSHS)
   Acetyl-CoA + Cys-1D-myo-inositol 2-deoxy-D-glucopyranoside => Coenzyme A + Mycothiol (reduced)  (cytosol)

Genes: YP_885925.1, YP_888142.1, YP_889507.1